A KEGG organism pathway
Organism: Sphingobium indicum B90A (Prokaryotes > Bacteria > Alphaproteobacteria > Sphingobium)
The steps and any description are KEGG's general ones. This genome's genes are matched to them by orthology.

Reactions:
* L-Tyrosine <=> 3-(4-Hydroxyphenyl)pyruvate. L-Tyrosine + 2-Oxoglutarate <=> 3-(4-Hydroxyphenyl)pyruvate + L-Glutamate (R00734, EC 2.6.1.1, 2.6.1.9). Catalysed by aspartate aminotransferase: SIDU_09745; histidinol-phosphate aminotransferase: SIDU_02645, SIDU_02650, SIDU_15165.
* 3-(4-Hydroxyphenyl)pyruvate => Homogentisate. 3-(4-Hydroxyphenyl)pyruvate + Oxygen <=> Homogentisate + CO2 (R02521, EC 1.13.11.27). Catalysed by 4-hydroxyphenylpyruvate dioxygenase: SIDU_18125.
* 4-Hydroxyphenylacetaldehyde => 4-Hydroxyphenylethanol. 4-Hydroxyphenylethanol + NAD+ <=> 4-Hydroxyphenylacetaldehyde + NADH + H+ (R04304, EC 1.1.1.90). Catalysed by aryl-alcohol dehydrogenase: SIDU_11190, SIDU_13885.
* Succinate semialdehyde => Succinate. Succinate semialdehyde + NAD+ + H2O <=> Succinate + NADH + H+ (R00713, EC 1.2.1.16). Catalysed by succinate-semialdehyde dehydrogenase / glutarate-semialdehyde dehydrogenase: SIDU_10895, SIDU_17665.
* Succinate semialdehyde => Succinate. Succinate semialdehyde + NADP+ + H2O <=> Succinate + NADPH + H+ (R00714, EC 1.2.1.16, 1.2.1.79). Catalysed by succinate-semialdehyde dehydrogenase / glutarate-semialdehyde dehydrogenase: SIDU_10895, SIDU_17665.
* 3,4-Dihydroxyphenylethyleneglycol <=> 3,4-Dihydroxymandelaldehyde. 3,4-Dihydroxyphenylethyleneglycol + NAD+ <=> 3,4-Dihydroxymandelaldehyde + NADH + H+ (R04880, EC 1.1.1.1). Catalysed by S-(hydroxymethyl)glutathione dehydrogenase / alcohol dehydrogenase: SIDU_11965, SIDU_13870; alcohol dehydrogenase, propanol-preferring: SIDU_12270.

This pathway is Tyrosine metabolism - Sphingobium indicum B90A.
KEGG pathway sinb00350
Class: Metabolism > Amino acid metabolism
